One subsystem of Dino_base (Unsaif/metabolic_modelling_advancements), a genome-scale metabolic model of an organism or community that the file does not name: 3 reactions and 4 genes.
The model file names no subsystems; reactions are grouped by the subsystem or pathway that their identifiers have in BiGG, VMH, KEGG or MetaCyc, so a group may be only a fragment of its pathway.

reaction | equation | compartment | EC | gene rule | PMID
Adenylate kinase (Inorganic triphosphate) | AMP + Inorganic triphosphate <-> ADP + Diphosphate | cytosol | 2.7.4.3 | WP_012176985.1 or WP_012180210.1 | -
CTP synthase  NH3 | ATP + Ammonium + UTP -> ADP + CTP + 2 H+ + Phosphate | cytosol | 6.3.4.2 | WP_012179405.1 | -
5-Methylcytosine aminohydrolase | H+ + H2O + 5-Methylcytosine <-> Ammonium + Thymine | cytosol | 3.5.4.1 | WP_012179450.1 | -

Subsystem: Nucleotide Metabolism